SRR9274903.asm1 (Gibbons-Lab/2021_microbiome_course_data): Pyrimidine catabolism
Organism: an organism or community that the file does not name
3 reactions and 3 genes.
The model file names no subsystems; reactions are grouped by the subsystem or pathway that their identifiers have in BiGG, VMH, KEGG or MetaCyc, so a group may be only a fragment of its pathway.

1. Dihydropyrimidinase (dihydrothymine), EC 3.5.2.2
   5,6-Dihydrothymine + H2O -> 3-Ureidoisobutyrate + H+  (cytosol)
   Genes: k141_331_131

2. Dihydrouracil dehydrogenase (NADP), EC 1.3.1.2
   5,6-dihydrouracil + Nicotinamide adenine dinucleotide phosphate <-> H+ + Nicotinamide adenine dinucleotide phosphate - reduced + Uracil  (cytosol)
   Genes: k141_766_29 or (k141_766_29 and k141_939_236)

3. Dihydrothymin dehydrogenase (NADP), EC 1.3.1.2
   5,6-Dihydrothymine + Nicotinamide adenine dinucleotide phosphate <-> H+ + Nicotinamide adenine dinucleotide phosphate - reduced + Thymine  (cytosol)
   Genes: k141_766_29 or (k141_766_29 and k141_939_236)

Genes: k141_331_131, k141_766_29, k141_939_236